Cysteine and methionine metabolism in an organism or community that the file does not name
Subsystem of 4_Group3_ENRICHMENT (AuReMe/MeneVal), a genome-scale metabolic model of an organism or community that the file does not name. It holds 3 reactions and 3 genes.
The model file names no subsystems; reactions are grouped by the subsystem or pathway that their identifiers have in BiGG, VMH, KEGG or MetaCyc, so a group may be only a fragment of its pathway.

1. D-Cysteine sulfide-lyase (deaminating)
   D-cysteine + H2O => pyruvate + hydrogen sulfide + ammonium  (cytosol)
   Genes: c2333

2. Cystathionine gamma-synthase
   O-succinyl-L-homoserine + hydrogen sulfide <=> L-homocysteine + H+ + succinate  (cytosol)
   Genes: c4892

3. N-Formyl-L-methionine amidohydrolase
   H2O + N-formyl-L-methionine => formate + L-methionine  (cytosol)
   Genes: c4047